One subsystem of AGORA2 Enterobacter nov ERR2221249, a genome-scale metabolic model of Enterobacter nov ERR2221249, version 2.01: 6 reactions and 14 genes.

- 2,3-Dihydroxybenzoate + ATP + H+ -> (2,3-Dihydroxybenzoyl)adenylate + Diphosphate in the cytosol. 2,3-dihydroxybenzoate adenylate synthase (EC 2.7.7.58), encoded by ERR2221249.contigs.RAST.CDS.2969. MetaNetX MNXR1543.
- NG,NG-Dimethyl-L-arginine + H2O <-> L-citrulline + Dimethylamine in the cytosol. NG,NG-Dimethyl-L-arginine dimethylamidohydrolase (EC 3.5.3.18), encoded by ERR2221249.contigs.RAST.CDS.4929. MetaNetX MNXR7023.
- Malonate + H+ -> Acetate + CO2 in the cytosol. Malonate decarboxylase (EC 4.1.1.89), encoded by unknown genes and (ERR2221249.contigs.RAST.CDS.1596 or ERR2221249.contigs.RAST.CDS.2047) and unknown gene and (ERR2221249.contigs.RAST.CDS.2049 or ERR2221249.contigs.RAST.CDS.1595) and (ERR2221249.contigs.RAST.CDS.2045 or ERR2221249.contigs.RAST.CDS.1598) and (ERR2221249.contigs.RAST.CDS.2046 or ERR2221249.contigs.RAST.CDS.1597). MetaNetX MNXR8903.
- NADP+ + Protein dithiol <-> H+ + NADPH + Protein disulfide in the cytosol. NADPH protein-disulfide oxidoreductase, encoded by ERR2221249.contigs.RAST.CDS.261. MetaNetX MNXR7442.
- Ubiquinone-8 + Tricarballylate -> cis-Aconitate + Ubiquinol-8 in the cytosol. Tricarballylate oxidase, encoded by ERR2221249.contigs.RAST.CDS.4016 and ERR2221249.contigs.RAST.CDS.4017. MetaNetX MNXR80843.
- H2O + Peptide-L-methionine + Oxidized thioredoxin <-> Peptide-L-methionine (R)-S-oxide + Reduced thioredoxin in the cytosol. Peptide-methionine thioredoxin-disulfide S-oxidoreductase, encoded by ERR2221249.contigs.RAST.CDS.3411. MetaNetX MNXR85179.

Subsystem: Others